A KEGG organism pathway
Organism: Pseudomonas sp. HS6 (Prokaryotes > Bacteria > other Gammaproteobacteria > Pseudomonas) (part 2 of 3)
The steps and any description are KEGG's general ones. This genome's genes are matched to them by orthology.

[Reaction sequence 16 (genes listed for only part of it)]
Step 4: Isocitrate <=> Glyoxylate. Isocitrate <=> Succinate + Glyoxylate (R00479, EC 4.1.3.1). Catalysed by isocitrate/methylisocitrate lyase: aceA (JJN09_09060).
Step 5: Acetyl-CoA + Glyoxylate <=> (S)-Malate. (S)-Malate + CoA <=> Acetyl-CoA + H2O + Glyoxylate (R00472, EC 2.3.3.9). Catalysed by malate synthase: JJN09_20540.
Step 6: (S)-Malate <=> Oxaloacetate. Reaction R00342. No gene is listed for this step.

[Reaction sequence 17 (genes listed for only part of it)]
Step 1: D-Glucose 1-phosphate <=> ADP-glucose. Reaction R00948. No gene is listed for this step.
Step 2: ADP-glucose <=> Amylose. ADP-glucose + Amylose <=> ADP + Amylose (R02421, EC 2.4.1.21). Catalysed by starch synthase: glgA (JJN09_06510).
Step 3: Amylose <=> Starch (R02110, EC 2.4.1.18). Catalysed by 1,4-alpha-glucan branching enzyme: glgB (JJN09_06575).
Step 4: Starch <=> Maltodextrin. Starch + n H2O <=> (n+1) Maltodextrin (R11261, EC 3.2.1.68). Catalysed by isoamylase: glgX (JJN09_06535).
Step 5: Maltodextrin <=> 1-alpha-D-[(1->4)-alpha-D-Glucosyl](n-1)-alpha-D-glucopyranoside (R01824, EC 5.4.99.15). Catalysed by (1->4)-alpha-D-glucan 1-alpha-D-glucosylmutase: JJN09_06525.
Step 6: 1-alpha-D-[(1->4)-alpha-D-Glucosyl](n-1)-alpha-D-glucopyranoside <=> alpha,alpha-Trehalose. 1-alpha-D-[(1->4)-alpha-D-Glucosyl](n-1)-alpha-D-glucopyranoside + H2O <=> alpha,alpha-Trehalose + Maltodextrin (R11256, EC 3.2.1.141). Catalysed by maltooligosyltrehalose trehalohydrolase: treZ (JJN09_06515).

[Reaction sequence 18 (genes listed for only part of it)]
Step 1: Ammonia <=> L-Glutamine. ATP + L-Glutamate + Ammonia <=> ADP + Orthophosphate + L-Glutamine (R00253, EC 6.3.1.2). Catalysed by glutamine synthetase: JJN09_05260, JJN09_11030, JJN09_11455, JJN09_11540, JJN09_14950, JJN09_18500, JJN09_18510, glnA (JJN09_25185).
Step 2: L-Glutamine <=> Carbamoyl phosphate. 2 ATP + L-Glutamine + HCO3- + H2O <=> 2 ADP + Orthophosphate + L-Glutamate + Carbamoyl phosphate (R00575, EC 6.3.5.5). Catalysed by carbamoyl-phosphate synthase large subunit: carB (JJN09_03520); carbamoyl-phosphate synthase small subunit: carA (JJN09_03525).
Step 3: Carbamoyl phosphate <=> L-Citrulline. Carbamoyl phosphate + L-Ornithine <=> Orthophosphate + L-Citrulline (R01398, EC 2.1.3.3). Catalysed by ornithine carbamoyltransferase: argF (JJN09_13560), JJN09_14275.
Step 4: L-Citrulline <=> N-(L-Arginino)succinate. ATP + L-Citrulline + L-Aspartate <=> AMP + Diphosphate + N-(L-Arginino)succinate (R01954, EC 6.3.4.5). Catalysed by argininosuccinate synthase: JJN09_13620.
Step 5: N-(L-Arginino)succinate <=> L-Arginine. N-(L-Arginino)succinate <=> Fumarate + L-Arginine (R01086, EC 4.3.2.1). Catalysed by argininosuccinate lyase: argH (JJN09_05140), argH (JJN09_18915).
Step 6: L-Arginine <=> CO2 + Ammonia. Reaction R13308. No gene is listed for this step.

[Reaction sequence 19 (genes listed for only part of it)]
Step 1: L-Valine <=> 3-Methyl-2-oxobutanoic acid. Reaction R01214 (JJN09_08490), as in step 5 of reaction sequence 1.
Step 2: 3-Methyl-2-oxobutanoic acid <=> 2-Dehydropantoate. 5,10-Methylenetetrahydrofolate + 3-Methyl-2-oxobutanoic acid + H2O <=> Tetrahydrofolate + 2-Dehydropantoate (R01226, EC 2.1.2.11). Catalysed by 3-methyl-2-oxobutanoate hydroxymethyltransferase: panB (JJN09_21735).
Step 3: 2-Dehydropantoate <=> (R)-Pantoate. (R)-Pantoate + NADP+ <=> 2-Dehydropantoate + NADPH + H+ (R02472, EC 1.1.1.169). Catalysed by 2-dehydropantoate 2-reductase: JJN09_14100, JJN09_17920.
Step 4: New starting compound: L-Aspartate <=> beta-Alanine. Reaction R00489. No gene is listed for this step.
Step 5: (R)-Pantoate + beta-Alanine <=> Pantothenate. ATP + (R)-Pantoate + beta-Alanine <=> AMP + Diphosphate + Pantothenate (R02473, EC 6.3.2.1). Catalysed by pantoate--beta-alanine ligase: JJN09_21740.

[Reaction sequence 20]
Step 1: Dimethylallyl diphosphate + Isopentenyl diphosphate <=> Geranyl diphosphate. Dimethylallyl diphosphate + Isopentenyl diphosphate <=> Diphosphate + Geranyl diphosphate (R01658, EC 2.5.1.1). Catalysed by geranylgeranyl diphosphate synthase, type II: ispA (JJN09_22800).
Step 2: Geranyl diphosphate + Isopentenyl diphosphate <=> trans,trans-Farnesyl diphosphate. Geranyl diphosphate + Isopentenyl diphosphate <=> Diphosphate + trans,trans-Farnesyl diphosphate (R02003, EC 2.5.1.10). Catalysed by geranylgeranyl diphosphate synthase, type II: ispA.
Step 3: trans,trans-Farnesyl diphosphate + Isopentenyl diphosphate <=> Geranylgeranyl diphosphate. trans,trans-Farnesyl diphosphate + Isopentenyl diphosphate <=> Diphosphate + Geranylgeranyl diphosphate (R02061, EC 2.5.1.29). Catalysed by geranylgeranyl diphosphate synthase, type II: ispA.

[Further reactions]
- 3-Oxo-OPC8-CoA <=> OPC6-CoA. OPC6-CoA + Acetyl-CoA <=> CoA + 3-Oxo-OPC8-CoA (R07891, EC 2.3.1.16). Catalysed by acetyl-CoA acyltransferase: JJN09_05400, JJN09_05570, fadA (JJN09_10810), JJN09_17505.
- 3-Oxo-OPC6-CoA <=> OPC4-CoA. OPC4-CoA + Acetyl-CoA <=> CoA + 3-Oxo-OPC6-CoA (R07895, EC 2.3.1.16). Catalysed by acetyl-CoA acyltransferase: JJN09_05400, JJN09_05570, fadA, JJN09_17505.
- 3-Oxo-OPC4-CoA <=> (+)-7-Isojasmonic acid CoA. (+)-7-Isojasmonic acid CoA + Acetyl-CoA <=> CoA + 3-Oxo-OPC4-CoA (R07899, EC 2.3.1.16). Catalysed by acetyl-CoA acyltransferase: JJN09_05400, JJN09_05570, fadA, JJN09_17505.
- Acetyl-CoA <=> Acetoacetyl-CoA. 2 Acetyl-CoA <=> CoA + Acetoacetyl-CoA (R00238, EC 2.3.1.16, 2.3.1.9). Catalysed by acetyl-CoA C-acetyltransferase: JJN09_05070, JJN09_11110, JJN09_15170, JJN09_28890; acetyl-CoA acyltransferase: JJN09_05400, JJN09_05570, fadA, JJN09_17505.
- trans-Anhydromevalonate 5-phosphate <=> Isopentenyl phosphate. trans-Anhydromevalonate 5-phosphate <=> Isopentenyl phosphate + CO2 (R12895, EC 4.1.1.126). Catalysed by flavin prenyltransferase: JJN09_08355, ubiX.
- 1,4-Dihydroxy-2-naphthoyl-CoA <=> 1,4-Dihydroxy-2-naphthoate. 1,4-Dihydroxy-2-naphthoyl-CoA + H2O <=> 1,4-Dihydroxy-2-naphthoate + CoA (R07262, EC 3.1.2.28). Catalysed by 1,4-dihydroxy-2-naphthoyl-CoA hydrolase: JJN09_16895.
- 2-Phosphoglycolate <=> Glycolate. 2-Phosphoglycolate + H2O <=> Glycolate + Orthophosphate (R01334, EC 3.1.3.18). Catalysed by phosphoglycolate phosphatase: JJN09_17130, JJN09_20200, JJN09_26395.
- Glycolate + Oxygen <=> Glyoxylate + Hydrogen peroxide (R00475, EC 1.1.3.15). Catalysed by glycolate dehydrogenase FAD-linked subunit: glcD (JJN09_11960); glycolate dehydrogenase FAD-binding subunit: glcE (JJN09_11955); glycolate dehydrogenase iron-sulfur subunit: glcF (JJN09_11950).
- Hydrogen peroxide <=> Oxygen. 2 Hydrogen peroxide <=> Oxygen + 2 H2O (R00009, EC 1.11.1.6). Catalysed by catalase: JJN09_09400, katB (JJN09_22135), JJN09_23035, katE (JJN09_26260).
- Glycine <=> L-Serine. 5,10-Methylenetetrahydrofolate + Glycine + H2O <=> Tetrahydrofolate + L-Serine (R00945, EC 2.1.2.1). Catalysed by glycine hydroxymethyltransferase: JJN09_20675, JJN09_22085.
- Hydroxypyruvate <=> D-Glycerate. D-Glycerate + NAD+ <=> Hydroxypyruvate + NADH + H+ (R01388, EC 1.1.1.29, 1.1.1.81). Catalysed by glycerate dehydrogenase: JJN09_28155; glyoxylate/hydroxypyruvate/2-ketogluconate reductase: JJN09_02660.
- Hydroxypyruvate <=> D-Glycerate. D-Glycerate + NADP+ <=> Hydroxypyruvate + NADPH + H+ (R01392, EC 1.1.1.79, 1.1.1.81). Catalysed by glyoxylate/hydroxypyruvate/2-ketogluconate reductase: JJN09_02660.
- Glycine <=> Ammonia. Glycine + Tetrahydrofolate + NAD+ <=> 5,10-Methylenetetrahydrofolate + Ammonia + CO2 + NADH + H+ (R01221, EC 1.4.1.27). Catalysed by glycine cleavage system P protein (glycine dehydrogenase): gcvP (JJN09_14250), JJN09_18605; dihydrolipoyl dehydrogenase: lpdA (JJN09_08485), lpdA (JJN09_19960), lpdA (JJN09_24795); glycine cleavage system T protein (aminomethyltransferase): gcvT (JJN09_14240), gcvT (JJN09_18620); glycine cleavage system H protein: gcvH (JJN09_14255), gcvH (JJN09_18615).
- Demethylmenaquinol <=> Menaquinol. Demethylmenaquinol + S-Adenosyl-L-methionine <=> Menaquinol + S-Adenosyl-L-homocysteine (R09736, EC 2.1.1.163). Catalysed by demethylmenaquinone methyltransferase / 2-methoxy-6-polyprenyl-1,4-benzoquinol methylase: ubiE.
- D-Fructose 6-phosphate <=> D-Mannose 6-phosphate. D-Mannose 6-phosphate <=> D-Fructose 6-phosphate (R00772, EC 5.3.1.8). Catalysed by mannose-1-phosphate guanylyltransferase / mannose-6-phosphate isomerase: JJN09_02595, JJN09_20015.
- D-Mannose 6-phosphate <=> D-Mannose 1-phosphate (R01818, EC 5.4.2.8). Catalysed by phosphomannomutase / phosphoglucomutase: JJN09_19285.
- D-Mannose 1-phosphate <=> GDP-mannose. GTP + D-Mannose 1-phosphate <=> Diphosphate + GDP-mannose (R00885, EC 2.7.7.13). Catalysed by mannose-1-phosphate guanylyltransferase / mannose-6-phosphate isomerase: JJN09_02595, JJN09_20015.
- L-Galactose <=> L-Galactono-1,4-lactone. L-Galactose + NAD+ <=> L-Galactono-1,4-lactone + NADH + H+ (R07675, EC 1.1.1.122). Catalysed by D-threo-aldose 1-dehydrogenase: JJN09_08665.
- Anthraniloyl-CoA <=> 2-Methylquinolin-4-ol. Anthraniloyl-CoA + 2 Malonyl-CoA <=> 2-Methylquinolin-4-ol + 3 CO2 + 3 CoA (R12049, EC 2.3.1.-). Catalysed by acyl carrier protein: JJN09_16290, JJN09_16295, acpP (JJN09_17170).
- Indoleglycerol phosphate <=> Indole. Indoleglycerol phosphate <=> Indole + D-Glyceraldehyde 3-phosphate (R02340, EC 4.2.1.20). Catalysed by tryptophan synthase alpha chain: JJN09_26455; tryptophan synthase beta chain: trpB.
- L-Methionine <=> S-Adenosyl-L-methionine. Orthophosphate + Diphosphate + S-Adenosyl-L-methionine <=> ATP + L-Methionine + H2O (R00177, EC 2.5.1.6). Catalysed by S-adenosylmethionine synthetase: JJN09_20950.
- L-4-Hydroxyphenylglycine + L-Arginine + L-Serine <=> Nocardicin G. 5 ATP + 3 L-4-Hydroxyphenylglycine + L-Arginine + L-Serine + H2O <=> 5 AMP + 5 Diphosphate + Nocardicin G + L-4-Hydroxyphenylglycyl-L-arginine (R10880). Catalysed by MbtH protein: JJN09_12205, JJN09_18305.
- L-Serine <=> O-Acetyl-L-serine. L-Serine + Acetyl-CoA <=> O-Acetyl-L-serine + CoA (R00586, EC 2.3.1.30). Catalysed by serine O-acetyltransferase: cysE (JJN09_13065), JJN09_25705.
- N6-Hydroxy-L-lysine <=> N6-Acetyl-N6-hydroxy-L-lysine. Acetyl-CoA + N6-Hydroxy-L-lysine <=> CoA + N6-Acetyl-N6-hydroxy-L-lysine (R03168, EC 2.3.1.102). Catalysed by acetyl CoA:N6-hydroxylysine acetyl transferase: JJN09_18240.
- L-Arogenate <=> L-Phenylalanine. L-Arogenate <=> L-Phenylalanine + H2O + CO2 (R00691, EC 4.2.1.51, 4.2.1.91). Catalysed by cyclohexadienyl dehydratase: JJN09_10210; chorismate mutase / prephenate dehydratase: pheA.
- 3-Dehydroshikimate <=> 3,4-Dihydroxybenzoate. 3-Dehydroshikimate <=> 3,4-Dihydroxybenzoate + H2O (R01627, EC 4.2.1.118). Catalysed by 3-dehydroshikimate dehydratase: JJN09_22240.
- L-Glutamate + L-Cysteine => gamma-L-Glutamyl-L-cysteine. ATP + L-Glutamate + L-Cysteine <=> ADP + Orthophosphate + gamma-L-Glutamyl-L-cysteine (R00894, EC 6.3.2.2). Catalysed by glutamate---cysteine ligase: JJN09_25650.
- trans,trans-Farnesyl diphosphate <=> di-trans,poly-cis-Undecaprenyl diphosphate. trans,trans-Farnesyl diphosphate + 8 Isopentenyl diphosphate <=> di-trans,poly-cis-Undecaprenyl diphosphate + 8 Diphosphate (R06447, EC 2.5.1.31). Catalysed by undecaprenyl diphosphate synthase: uppS (JJN09_01835).
- trans,trans-Farnesyl diphosphate <=> all-trans-Octaprenyl diphosphate. trans,trans-Farnesyl diphosphate + 5 Isopentenyl diphosphate <=> all-trans-Octaprenyl diphosphate + 5 Diphosphate (R09248, EC 2.5.1.90). Catalysed by octaprenyl-diphosphate synthase: JJN09_22005.
- Acyl-carrier protein + Malonyl-CoA <=> Malonyl-[acyl-carrier protein]. Malonyl-CoA + Acyl-carrier protein <=> CoA + Malonyl-[acyl-carrier protein] (R01626, EC 2.3.1.39). Catalysed by [acyl-carrier-protein] S-malonyltransferase: fabD (JJN09_17160).
- Acetyl-CoA <=> Malonyl-CoA. ATP + Acetyl-CoA + HCO3- <=> ADP + Orthophosphate + Malonyl-CoA (R00742, EC 6.4.1.2). Catalysed by acetyl-CoA carboxylase, biotin carboxylase subunit: JJN09_12260, accC (JJN09_15365); acetyl-CoA carboxylase carboxyl transferase subunit alpha: JJN09_01775; acetyl-CoA carboxylase carboxyl transferase subunit beta: JJN09_23540; acetyl-CoA carboxylase biotin carboxyl carrier protein: JJN09_12255, JJN09_15360.
- Acetaldehyde <=> Acetate. Acetaldehyde + NAD+ + H2O <=> Acetate + NADH + H+ (R00710, EC 1.2.1.3). Catalysed by aldehyde dehydrogenase (NAD+): JJN09_12445.
- Acetate <=> Acetyl-CoA. ATP + Acetate + CoA <=> AMP + Diphosphate + Acetyl-CoA (R00235, EC 6.2.1.1). Catalysed by acetyl-CoA synthetase: JJN09_05060, acs (JJN09_14785), acs (JJN09_21750).
- Propanoyl-CoA + Acetyl-CoA <=> 2-Methylacetoacetyl-CoA. Propanoyl-CoA + Acetyl-CoA <=> CoA + 2-Methylacetoacetyl-CoA (R00927, EC 2.3.1.16). Catalysed by acetyl-CoA acyltransferase: JJN09_05400, JJN09_05570, fadA, JJN09_17505.
- cis-beta-D-Glucosyl-2-hydroxycinnamate <=> cis-2-Hydroxycinnamate. cis-beta-D-Glucosyl-2-hydroxycinnamate + H2O <=> cis-2-Hydroxycinnamate + D-Glucose (R04998, EC 3.2.1.21). Catalysed by beta-glucosidase: bglX (JJN09_00825).
- Acetaldehyde <=> Acetate. Acetaldehyde + NADP+ + H2O <=> Acetate + NADPH + H+ (R00711, EC 1.2.1.-). Catalysed by aldehyde dehydrogenase: JJN09_22685.
- Malonyl-CoA <=> Dodecanoyl-[acyl-carrier protein]. Malonyl-CoA + Acetyl-CoA <=> Dodecanoyl-[acyl-carrier protein] (R11671). Catalysed by 3-oxoacyl-[acyl-carrier protein] reductase: JJN09_13680, JJN09_15175, fabG (JJN09_16370), fabG (JJN09_17165), JJN09_27365; enoyl-[acyl-carrier protein] reductase I: JJN09_11725; [acyl-carrier-protein] S-malonyltransferase: fabD.
- 4-Hydroxybenzoyl-CoA <=> 4-Hydroxybenzoate. 4-Hydroxybenzoyl-CoA + H2O <=> 4-Hydroxybenzoate + CoA (R01301, EC 3.1.2.23). Catalysed by 4-hydroxybenzoyl-CoA thioesterase: ybgC (JJN09_14175).
- L-Aspartate <=> Oxaloacetate. L-Aspartate + 2-Oxoglutarate <=> Oxaloacetate + L-Glutamate (R00355, EC 2.6.1.1). Catalysed by aspartate aminotransferase: JJN09_29175.
- Oxaloacetate <=> Phosphoenolpyruvate. ATP + Oxaloacetate <=> ADP + Phosphoenolpyruvate + CO2 (R00341, EC 4.1.1.49). Catalysed by phosphoenolpyruvate carboxykinase (ATP): JJN09_25595.
- Pyruvate <=> Phosphoenolpyruvate. ATP + Pyruvate + H2O <=> AMP + Phosphoenolpyruvate + Orthophosphate (R00199, EC 2.7.9.2). Catalysed by pyruvate, water dikinase: ppsA (JJN09_27270).
- Pyruvate <=> Phosphoenolpyruvate. ATP + Pyruvate <=> ADP + Phosphoenolpyruvate (R00200, EC 2.7.1.40). Catalysed by pyruvate kinase: pyk (JJN09_13955), pyk (JJN09_24660).
- Pyruvate <=> Acetyl-CoA. Pyruvate + CoA + NAD+ <=> Acetyl-CoA + CO2 + NADH + H+ (R00209, EC 1.2.1.104). Catalysed by pyruvate dehydrogenase E1 component: aceE (JJN09_16160); dihydrolipoyl dehydrogenase: lpdA; pyruvate dehydrogenase E2 component (dihydrolipoyllysine-residue acetyltransferase): aceF (JJN09_16165).
- 4-Coumarate <=> 4-Hydroxystyrene. 4-Coumarate <=> 4-Hydroxystyrene + CO2 (R02952, EC 4.1.1.102). Catalysed by flavin prenyltransferase: JJN09_08355, ubiX.
- Sinapyl alcohol <=> Syringyl lignin (R03919, EC 1.11.1.21). Catalysed by catalase-peroxidase: katG (JJN09_11855).
- Dopamine <=> 3,4-Dihydroxyphenylacetaldehyde. Dopamine + H2O + Oxygen <=> 3,4-Dihydroxyphenylacetaldehyde + Ammonia + Hydrogen peroxide (R04300, EC 1.4.3.4). Catalysed by monoamine oxidase: JJN09_21030.
- L-Tyrosine <=> 3,4-Dihydroxy-L-phenylalanine. L-Tyrosine + Oxygen <=> 3,4-Dihydroxy-L-phenylalanine + H2O (R00731, EC 1.14.18.1). Catalysed by tyrosinase: JJN09_06960, JJN09_08460.
- L-Tyrosine <=> 3-(4-Hydroxyphenyl)pyruvate. L-Tyrosine + 2-Oxoglutarate <=> 3-(4-Hydroxyphenyl)pyruvate + L-Glutamate (R00734, EC 2.6.1.1, 2.6.1.57, 2.6.1.9). Catalysed by aspartate aminotransferase: JJN09_29175; histidinol-phosphate aminotransferase: JJN09_02970, JJN09_17610; aromatic-amino-acid transaminase: JJN09_23415.
- Tyramine <=> Dopamine. Tyramine + Oxygen + NADH + H+ <=> Dopamine + NAD+ + H2O (R02383, EC 1.14.18.1). Catalysed by tyrosinase: JJN09_06960, JJN09_08460.
- Coniferyl alcohol <=> Guaiacyl lignin (R02596, EC 1.11.1.21). Catalysed by catalase-peroxidase: katG.
- 4-Coumaryl alcohol <=> p-Hydroxyphenyl lignin (R04007, EC 1.11.1.21). Catalysed by catalase-peroxidase: katG.
- Dimethylallyl diphosphate <=> tRNA containing 6-isopentenyladenosine. Dimethylallyl diphosphate + tRNA adenine <=> Diphosphate + tRNA containing 6-isopentenyladenosine (R01122, EC 2.5.1.75). Catalysed by tRNA dimethylallyltransferase: miaA (JJN09_15855).
- Dimethylallyl diphosphate <=> 1-Hydroxy-2-methyl-2-butenyl 4-diphosphate. Dimethylallyl diphosphate + 2 Oxidized ferredoxin + H2O <=> 1-Hydroxy-2-methyl-2-butenyl 4-diphosphate + 2 Reduced ferredoxin + 2 H+ (R08210, EC 1.17.7.4). Catalysed by 4-hydroxy-3-methylbut-2-en-1-yl diphosphate reductase: ispH.
- Menaquinone <=> Menaquinol. Menaquinone + H+ + NADH <=> Menaquinol + NAD+ (R02964, EC 1.6.5.2). Catalysed by NAD(P)H dehydrogenase (quinone): JJN09_08715; NAD(P)H dehydrogenase (quinone): wrbA (JJN09_16765), JJN09_23825.
- 2,3-Dihydroxybenzoate <=> Enterochelin. 6 ATP + 3 2,3-Dihydroxybenzoate + 3 L-Serine <=> Enterochelin + 6 AMP + 6 Diphosphate (R07644, EC 6.3.2.14). Catalysed by enterobactin synthetase component D / holo-[acyl-carrier protein] synthase: JJN09_16700, JJN09_26745.
- Phylloquinol <=> Phylloquinone. Phylloquinone + NADH + H+ <=> Phylloquinol + NAD+ (R03816, EC 1.6.5.2). Catalysed by NAD(P)H dehydrogenase (quinone): JJN09_08715; NAD(P)H dehydrogenase (quinone): wrbA, JJN09_23825.
- L-Valine <=> 3-Methyl-2-oxobutanoic acid. L-Valine + Pyruvate <=> 3-Methyl-2-oxobutanoic acid + L-Alanine (R01215, EC 2.6.1.66). Catalysed by alanine-synthesizing transaminase: JJN09_18030.
- L-Valine <=> 3-Methyl-2-oxobutanoic acid. L-Valine + H2O + NAD+ <=> 3-Methyl-2-oxobutanoic acid + Ammonia + NADH + H+ (R01434, EC 1.4.1.9). Catalysed by leucine dehydrogenase: JJN09_02760.
- L-Isoleucine <=> (S)-3-Methyl-2-oxopentanoic acid. L-Isoleucine + NAD+ + H2O <=> (S)-3-Methyl-2-oxopentanoic acid + Ammonia + NADH + H+ (R02196, EC 1.4.1.9). Catalysed by leucine dehydrogenase: JJN09_02760.
- 2-Oxoglutarate <=> Succinyl-CoA. 2-Oxoglutarate + CoA + NAD+ <=> Succinyl-CoA + CO2 + NADH + H+ (R08549, EC 1.2.1.105). Catalysed by 2-oxoglutarate dehydrogenase E1 component: JJN09_24785; dihydrolipoyl dehydrogenase: lpdA; 2-oxoglutarate dehydrogenase E2 component (dihydrolipoamide succinyltransferase): odhB (JJN09_24790).
- L-Glutamate <=> 2-Oxoglutarate. 2 L-Glutamate + NADP+ <=> L-Glutamine + 2-Oxoglutarate + NADPH + H+ (R00114, EC 1.4.1.13). Catalysed by glutamate synthase (NADPH) large chain: gltB (JJN09_16415); glutamate synthase (NADPH) small chain: JJN09_16410.
- L-Glutamate <=> L-Glutamyl 5-phosphate. ATP + L-Glutamate <=> ADP + L-Glutamyl 5-phosphate (R00239, EC 2.7.2.11). Catalysed by glutamate 5-kinase: JJN09_21985.
- L-Glutamate <=> N-Acetyl-L-glutamate. Acetyl-CoA + L-Glutamate <=> CoA + N-Acetyl-L-glutamate (R00259, EC 2.3.1.1). Catalysed by glutamate N-acetyltransferase / amino-acid N-acetyltransferase: argJ (JJN09_14075); amino-acid N-acetyltransferase: argA (JJN09_18570).
- N-Acetyl-L-glutamate <=> N-Acetyl-L-glutamate 5-phosphate. ATP + N-Acetyl-L-glutamate <=> ADP + N-Acetyl-L-glutamate 5-phosphate (R02649, EC 2.7.2.8). Catalysed by acetylglutamate kinase: argB (JJN09_19290).
- L-Glutamate + L-Aspartate 4-semialdehyde <=> 2-Oxoglutarate + L-2,4-Diaminobutanoate (R06977, EC 2.6.1.76). Catalysed by diaminobutyrate-2-oxoglutarate transaminase: JJN09_18300.
- Uroporphyrinogen I <=> Coproporphyrinogen I. Uroporphyrinogen I <=> Coproporphyrinogen I + 4 CO2 (R04972, EC 4.1.1.37). Catalysed by uroporphyrinogen decarboxylase: hemE.
- Protoporphyrin <=> Magnesium protoporphyrin. ATP + Protoporphyrin + Magnesium cation + H2O <=> ADP + Orthophosphate + Magnesium protoporphyrin + 2 H+ (R03877, EC 6.6.1.1). Catalysed by magnesium chelatase subunit I: JJN09_04260.
- Heme <=> Heme O. Heme + H2O + trans,trans-Farnesyl diphosphate <=> Heme O + Diphosphate (R07411, EC 2.5.1.141). Catalysed by heme o synthase: JJN09_26285, JJN09_28275.
- Heme O <=> Heme A. Heme O + H2O + 2 Acceptor <=> Heme A + 2 Reduced acceptor (R07412, EC 1.17.99.9). Catalysed by heme a synthase: JJN09_26290.
- Heme <=> Biliverdin-IX-delta. Heme + 3 Reduced acceptor + 3 Oxygen <=> Biliverdin-IX-delta + CO + Fe2+ + 3 Acceptor + 3 H2O (R11816, EC 1.14.99.58). Catalysed by heme oxygenase (biliverdin-IX-beta and delta-forming): JJN09_14315; heme oxygenase (biliverdin-IX-beta and delta-forming): JJN09_13685.
- 3-Phospho-D-glycerate <=> 3-Phospho-D-glyceroyl phosphate. ATP + 3-Phospho-D-glycerate <=> ADP + 3-Phospho-D-glyceroyl phosphate (R01512, EC 2.7.2.3). Catalysed by phosphoglycerate kinase: JJN09_20930.
- 3-Phospho-D-glycerate <=> 3-Phosphonooxypyruvate. 3-Phospho-D-glycerate + NAD+ <=> 3-Phosphonooxypyruvate + NADH + H+ (R01513, EC 1.1.1.95). Catalysed by D-3-phosphoglycerate dehydrogenase / 2-oxoglutarate reductase: serA (JJN09_21530).
- Glycine <=> Hydrogen cyanide. Glycine + 2 Acceptor <=> Hydrogen cyanide + CO2 + 2 Reduced acceptor (R05704, EC 1.4.99.5). Catalysed by hydrogen cyanide synthase HcnA: hcnA (JJN09_08625); hydrogen cyanide synthase HcnB: hcnB (JJN09_08620); hydrogen cyanide synthase HcnC: hcnC (JJN09_08615).
- L-Serine <=> Pyruvate. L-Serine <=> Pyruvate + Ammonia (R00220, EC 4.3.1.17, 4.3.1.19). Catalysed by L-serine dehydratase: JJN09_02735, JJN09_14245, JJN09_20800; threonine dehydratase: ilvA (JJN09_06160), JJN09_11995, ilvA (JJN09_21500); L-serine/L-threonine ammonia-lyase: JJN09_08675.
- L-Serine <=> O-Phospho-L-serine. O-Phospho-L-serine + H2O <=> L-Serine + Orthophosphate (R00582, EC 3.1.3.3). Catalysed by phosphoserine phosphatase: serB (JJN09_15955); phosphoserine / homoserine phosphotransferase: thrH.
- O-Phospho-L-serine <=> 3-Phosphonooxypyruvate. O-Phospho-L-serine + 2-Oxoglutarate <=> 3-Phosphonooxypyruvate + L-Glutamate (R04173, EC 2.6.1.52). Catalysed by phosphoserine aminotransferase: serC (JJN09_17600).
- L-Serine <=> L-Cysteine. L-Serine + Hydrogen sulfide <=> L-Cysteine + H2O (R00891, EC 4.2.1.22). Catalysed by cystathionine beta-synthase: JJN09_12560, JJN09_26535.
- L-Serine <=> L-Cystathionine. L-Serine + L-Homocysteine <=> L-Cystathionine + H2O (R01290, EC 4.2.1.22). Catalysed by cystathionine beta-synthase: JJN09_12560, JJN09_26535.
- L-Cystathionine <=> L-Cysteine. L-Cystathionine + H2O <=> L-Cysteine + Ammonia + 2-Oxobutanoate (R01001, EC 4.4.1.1). Catalysed by cystathionine gamma-lyase: JJN09_26530.
- L-Cystathionine <=> L-Homocysteine. L-Cystathionine + H2O <=> L-Homocysteine + Ammonia + Pyruvate (R01286, EC 4.4.1.13). Catalysed by cysteine-S-conjugate beta-lyase: JJN09_05790.
- L-Homocysteine <=> L-Methionine. 5-Methyltetrahydrofolate + L-Homocysteine <=> Tetrahydrofolate + L-Methionine (R00946, EC 2.1.1.13). Catalysed by 5-methyltetrahydrofolate--homocysteine methyltransferase: metH (JJN09_04210).
- 2-(2'-Methylthio)ethylmalic acid <=> 3-(2'-Methylthio)ethylmalic acid (R08620, EC 4.2.1.170). Catalysed by 3-isopropylmalate/(R)-2-methylmalate dehydratase large subunit: leuC.
- 2-Oxo-5-methylthiopentanoic acid <=> Homomethionine. 2-Oxo-5-methylthiopentanoic acid + L-Amino acid <=> Homomethionine + 2-Oxo acid (R08622, EC 2.6.1.-). Catalysed by branched-chain amino acid aminotransferase: JJN09_08490.
- L-Homocysteine <=> L-Methionine. 5-Methyltetrahydropteroyltri-L-glutamate + L-Homocysteine <=> Tetrahydropteroyltri-L-glutamate + L-Methionine (R04405, EC 2.1.1.14). Catalysed by 5-methyltetrahydropteroyltriglutamate--homocysteine methyltransferase: metE (JJN09_13415).
- D-Glycerate <=> 2-Phospho-D-glycerate. D-Glycerate + ATP <=> 2-Phospho-D-glycerate + ADP (R08572, EC 2.7.1.165). Catalysed by glycerate 2-kinase: JJN09_04910; glycerate 2-kinase: JJN09_24665.
- 2-Phospho-D-glycerate <=> Phosphoenolpyruvate. 2-Phospho-D-glycerate <=> Phosphoenolpyruvate + H2O (R00658, EC 4.2.1.11). Catalysed by enolase 1/2/3: eno (JJN09_01755).
- 2-Phospho-D-glycerate <=> 3-Phospho-D-glycerate (R01518, EC 5.4.2.12). Catalysed by 2,3-bisphosphoglycerate-independent phosphoglycerate mutase: JJN09_25240.
- Ammonia <=> Carbamoyl phosphate. ATP + Ammonia + HCO3- <=> ADP + Carbamoyl phosphate + H2O (R00150, EC 2.7.2.2). Catalysed by carbamate kinase: arcC (JJN09_14270).
- Ammonia <=> L-Glutamine. L-Glutamine + H2O <=> L-Glutamate + Ammonia (R00256, EC 3.5.1.2, 3.5.1.38, 6.3.5.5). Catalysed by glutaminase: glsB (JJN09_08040); carbamoyl-phosphate synthase large subunit: carB; carbamoyl-phosphate synthase small subunit: carA; glutamin-(asparagin-)ase: JJN09_23655.
- L-Proline <=> (S)-1-Pyrroline-5-carboxylate. L-Proline + NAD+ <=> (S)-1-Pyrroline-5-carboxylate + NADH + H+ (R01248, EC 1.5.1.2). Catalysed by pyrroline-5-carboxylate reductase: JJN09_21195.
- L-Proline <=> (S)-1-Pyrroline-5-carboxylate. L-Proline + NADP+ <=> (S)-1-Pyrroline-5-carboxylate + NADPH + H+ (R01251, EC 1.5.1.2). Catalysed by pyrroline-5-carboxylate reductase: JJN09_21195.
- L-Proline <=> (S)-1-Pyrroline-5-carboxylate. L-Proline + Quinone <=> (S)-1-Pyrroline-5-carboxylate + Hydroquinone (R01253, EC 1.5.5.2). Catalysed by RHH-type transcriptional regulator, proline utilization regulon repressor / proline dehydrogenase / delta 1-pyrroline-5-carboxylate dehydrogenase: putA (JJN09_16215).
- ATP + Glycerol <=> ADP + sn-Glycerol 3-phosphate (R00847, EC 2.7.1.30). Catalysed by glycerol kinase: glpK (JJN09_13535).
- Links D-Glyceraldehyde and D-Glycerate. D-Glyceraldehyde + NAD+ + H2O <=> D-Glycerate + NADH + H+ (R01752, EC 1.2.1.3). Catalysed by aldehyde dehydrogenase (NAD+): JJN09_12445.
- Links Triacylglycerol and 1,2-Diacyl-sn-glycerol. Triacylglycerol + H2O <=> 1,2-Diacyl-sn-glycerol + Fatty acid (R02250, EC 3.1.1.3). Catalysed by triacylglycerol lipase: JJN09_04430, JJN09_15605.
- CDP-diacylglycerol <=> Phosphatidylserine. CDP-diacylglycerol + L-Serine <=> CMP + Phosphatidylserine (R01800, EC 2.7.8.8). Catalysed by CDP-diacylglycerol---serine O-phosphatidyltransferase: pssA (JJN09_05030); CDP-diacylglycerol---serine O-phosphatidyltransferase: pssA (JJN09_21605).
- Phosphatidylserine <=> Phosphatidylethanolamine. Phosphatidylserine <=> Phosphatidylethanolamine + CO2 (R02055, EC 4.1.1.65). Catalysed by phosphatidylserine decarboxylase: psd (JJN09_15940).
- Phosphatidate <=> CDP-diacylglycerol. CTP + Phosphatidate <=> Diphosphate + CDP-diacylglycerol (R01799, EC 2.7.7.41). Catalysed by phosphatidate cytidylyltransferase: JJN09_01830, JJN09_19595.
- CDP-diacylglycerol <=> Phosphatidylcholine. CDP-diacylglycerol + Choline <=> CMP + Phosphatidylcholine (R05794, EC 2.7.8.24). Catalysed by phosphatidylcholine synthase: JJN09_11195.
- Phosphatidate <=> 1-Acyl-sn-glycerol 3-phosphate. Phosphatidate + CoA <=> 1-Acyl-sn-glycerol 3-phosphate + Acyl-CoA (R02241, EC 2.3.1.51). Catalysed by 1-acyl-sn-glycerol-3-phosphate acyltransferase: JJN09_25955, JJN09_28910.
- 1,2-Diacyl-sn-glycerol <=> Phosphatidate. ATP + 1,2-Diacyl-sn-glycerol <=> ADP + Phosphatidate (R02240, EC 2.7.1.107). Catalysed by diacylglycerol kinase (ATP): JJN09_01405.
- ADP <=> ATP. ATP + NDP <=> ADP + Nucleoside triphosphate (R00331, EC 2.7.4.6). Catalysed by nucleoside-diphosphate kinase: ndk (JJN09_13110).

Name of this pathway: Biosynthesis of secondary metabolites - Pseudomonas sp. HS6
KEGG pathway pshs01110
